Pathway: Pyruvate metabolism - Helicobacter pylori oki102
KEGG pathway hpyb00620
Organism: Helicobacter pylori oki102 (Prokaryotes > Bacteria > Campylobacterota > Helicobacter)
The steps and any description are KEGG's general ones. This genome's genes are matched to them by orthology.
Class: Metabolism > Carbohydrate metabolism

Reactions:
Pyruvate <=> Acetyl-CoA. 2 Reduced ferredoxin + Acetyl-CoA + CO2 + 2 H+ <=> 2 Oxidized ferredoxin + Pyruvate + CoA (R01196, EC 1.2.7.1, 1.2.7.11). Catalysed by pyruvate ferredoxin oxidoreductase alpha subunit: porA (HPOKI102_05840); pyruvate ferredoxin oxidoreductase beta subunit: HPOKI102_05845; pyruvate ferredoxin oxidoreductase delta subunit: porD (HPOKI102_05835); pyruvate ferredoxin oxidoreductase gamma subunit: porC (HPOKI102_05830); 2-oxoglutarate/2-oxoacid ferredoxin oxidoreductase subunit alpha: HPOKI102_04065; 2-oxoglutarate/2-oxoacid ferredoxin oxidoreductase subunit beta: HPOKI102_04060.
Pyruvate <=> Acetyl-CoA. Pyruvate + CoA + Oxidized flavodoxin <=> Acetyl-CoA + CO2 + Reduced flavodoxin (R10866, EC 1.2.8.1). Catalysed by pyruvate synthase (flavodoxin) subunit A: porA; pyruvate synthase (flavodoxin) subunit B: HPOKI102_05845; pyruvate synthase (flavodoxin) subunit C: porC; pyruvate synthase (flavodoxin) subunit D: porD.
Pyruvate <=> Phosphoenolpyruvate. ATP + Pyruvate + H2O <=> AMP + Phosphoenolpyruvate + Orthophosphate (R00199, EC 2.7.9.2). Catalysed by pyruvate, water dikinase: HPOKI102_00895.
Acetate <=> Acetyl adenylate. ATP + Acetate <=> Diphosphate + Acetyl adenylate (R00316, EC 6.2.1.1). Catalysed by acetyl-CoA synthetase: HPOKI102_02315.
Acetyl adenylate <=> Acetyl-CoA. Acetyl adenylate + CoA <=> AMP + Acetyl-CoA (R00236, EC 6.2.1.1). Catalysed by acetyl-CoA synthetase: HPOKI102_02315.
Acetyl-CoA => Acetoacetyl-CoA. 2 Acetyl-CoA <=> CoA + Acetoacetyl-CoA (R00238, EC 2.3.1.9). Catalysed by acetyl-CoA C-acetyltransferase: HPOKI102_03580.
Acetyl-CoA => Malonyl-CoA. ATP + Acetyl-CoA + HCO3- <=> ADP + Orthophosphate + Malonyl-CoA (R00742, EC 6.4.1.2). Catalysed by acetyl-CoA carboxylase carboxyl transferase subunit alpha: HPOKI102_04225; acetyl-CoA carboxylase carboxyl transferase subunit beta: HPOKI102_04975; acetyl-CoA carboxylase biotin carboxyl carrier protein: HPOKI102_05680.
(R)-Lactate => Pyruvate. (R)-Lactate + Acceptor <=> Pyruvate + Reduced acceptor (R00297, EC 1.1.99.6). Catalysed by D-lactate dehydrogenase: HPOKI102_06485.
(S)-Malate <=> Fumarate. (S)-Malate <=> Fumarate + H2O (R01082, EC 4.2.1.2). Catalysed by fumarate hydratase, class II: fumC (HPOKI102_07010).
Fumarate => Succinate. Quinone + Succinate <=> Hydroquinone + Fumarate (R02164, EC 1.3.5.1). Catalysed by succinate dehydrogenase flavoprotein subunit: HPOKI102_01255; succinate dehydrogenase iron-sulfur subunit: frdB (HPOKI102_01250); succinate dehydrogenase subunit C: HPOKI102_01260.
(S)-Malate <=> Oxaloacetate. (S)-Malate + FAD <=> Oxaloacetate + FADH2 (R01257, EC 1.1.5.4). Catalysed by malate dehydrogenase (quinone): HPOKI102_00715.
Ethanol <=> Acetaldehyde. Ethanol + NADP+ <=> Acetaldehyde + NADPH + H+ (R00746, EC 1.1.1.2). Catalysed by alcohol dehydrogenase (NADP+): HPOKI102_05795.
(R)-S-Lactoylglutathione => (R)-Lactate. (R)-S-Lactoylglutathione + H2O <=> Glutathione + (R)-Lactate (R01736, EC 3.1.2.6). Catalysed by hydroxyacylglutathione hydrolase: HPOKI102_02980.

Compounds on the reference map, across all species:
Pyruvate; Acetyl-CoA; Acetate; Oxaloacetate; Succinate; Formate; Thiamin diphosphate; Phosphoenolpyruvate; Malonyl-CoA; Acetaldehyde; Fumarate; (S)-Malate; (S)-Lactate; Acetyl phosphate; (R)-Lactate; Acetoacetyl-CoA; (S)-Lactaldehyde; Ethanol; Methylglyoxal; (R)-Lactaldehyde; (R)-2-Hydroxybutane-1,2,4-tricarboxylate; (R)-2-Ethylmalate; alpha-Isopropylmalate; Acetylenedicarboxylate; (R)-S-Lactoylglutathione; 2-Hydroxyethylenedicarboxylate; 2-(alpha-Hydroxyethyl)thiamine diphosphate; Acetyl adenylate; 2-Propylmalate; Enzyme N6-(lipoyl)lysine; Enzyme N6-(dihydrolipoyl)lysine; [Dihydrolipoyllysine-residue acetyltransferase] S-acetyldihydrolipoyllysine

Modules complete in this genome:
Pyruvate oxidation, pyruvate => acetyl-CoA (M00307)

Related pathways:
Glycolysis / Gluconeogenesis; Citrate cycle (TCA cycle); Fatty acid biosynthesis; Alanine, aspartate and glutamate metabolism; Glycine, serine and threonine metabolism; Valine, leucine and isoleucine biosynthesis; Lysine biosynthesis; Glyoxylate and dicarboxylate metabolism; Propanoate metabolism; Butanoate metabolism; Nicotinate and nicotinamide metabolism
